One subsystem of Clostridium hathewayi DSM 13479 (cgj-tang/MAMBO_MCMC_run), a genome-scale metabolic model of Hungatella hathewayi DSM 13479: 8 reactions and 9 genes.
The model file names no subsystems; reactions are grouped by the subsystem or pathway that their identifiers have in BiGG, VMH, KEGG or MetaCyc, so a group may be only a fragment of its pathway.

1. dCTP aminohydrolase (dUMP-forming)
   dCTP + 2 H2O → dUMP + Ammonium + Diphosphate  (cytosol)
   Genes: g.26553.CDS.5083 or g.26553.CDS.729

2. dihydropyrimidinase (5,6-dihydrouracil), EC 3.5.2.2
   5,6-dihydrouracil + H2O → N-carbamoyl-beta-alaninate + H+  (cytosol)
   Genes: g.26553.CDS.343 or g.26553.CDS.2538 or g.26553.CDS.434

3. 5-Methylcytosine aminohydrolase, EC 3.5.4.1
   5-Methylcytosine + H2O + H+ → Ammonium + Thymine  (cytosol)
   Genes: g.26553.CDS.3635

4. 5,6-Dihydrothymine:NAD+ oxidoreductase Pyrimidine metabolism EC:1.3.1.1
   H+ + NADH + Thymine → 5,6-dihydrothymine + NAD+  (cytosol)
   Genes: g.26553.CDS.4376

5. dihydropyrimidinase (dihydrothymine), EC 3.5.2.2
   5,6-dihydrothymine + H2O → 3-Ureidoisobutyrate + H+  (cytosol)
   Genes: g.26553.CDS.343 or g.26553.CDS.2538 or g.26553.CDS.434

6. pyrimidine nucleoside phosphorylase cytosine, EC 2.4.2.2
   cytosine + alpha-D-Ribose 1-phosphate ⇌ Cytidine + phosphate  (cytosol)
   Genes: g.26553.CDS.5410

7. P1,P4-Bis(5-nucleosyl)-tetraphosphate nucleotidohydrolase, EC 3.6.1.17
   H2O + P1,P4-Bis(5-uridyl) tetraphosphate; UppppU ⇌ 2 H+ + UMP + UTP  (cytosol)
   Genes: g.26553.CDS.1691

8. 5,6-Dihydrouracil:NAD+ oxidoreductase Pyrimidine metabolism EC:1.3.1.1
   5,6-dihydrouracil + NAD+ → H+ + NADH + uracil  (cytosol)
   Genes: g.26553.CDS.4376

Subsystem: Pyrimidine catabolism